# Starch and sucrose metabolism - Burkholderiales bacterium GJ-E10
KEGG pathway bbag00500
Organism: Burkholderiales bacterium GJ-E10 (Prokaryotes > Bacteria > Betaproteobacteria > unclassified Burkholderiales)
Derived from the reference map by orthology, which does not show that the pathway is active here.
Only part of this genome's gene assignments is listed here.
Class: Metabolism > Carbohydrate metabolism

Glycogen biosynthesis, glucose-1P => glycogen/starch (module M00854, complete in this genome)
1. D-Glucose 1-phosphate => UDP-glucose. UTP + D-Glucose 1-phosphate <=> Diphosphate + UDP-glucose (R00289, EC 2.7.7.9). Catalysed by UTP--glucose-1-phosphate uridylyltransferase: E1O_07790.
2. UDP-glucose => Amylose. Reaction R00292.
3. From the substrate of step 1: D-Glucose 1-phosphate => ADP-glucose. ATP + D-Glucose 1-phosphate <=> Diphosphate + ADP-glucose (R00948, EC 2.7.7.27). Catalysed by glucose-1-phosphate adenylyltransferase: E1O_07860.
4. ADP-glucose => Amylose. ADP-glucose + Amylose <=> ADP + Amylose (R02421, EC 2.4.1.21). Catalysed by starch synthase: E1O_07870.
5. Amylose <=> Starch (R02110, EC 2.4.1.18). Catalysed by 1,4-alpha-glucan branching enzyme: E1O_07820.

Glycogen degradation, glycogen => glucose-6P (module M00855, partly present)
1. Starch => D-Glucose 1-phosphate. Starch + Orthophosphate <=> Amylose + D-Glucose 1-phosphate (R02111, EC 2.4.1.1). Catalysed by glycogen phosphorylase: E1O_02850, E1O_08010, E1O_28280; 4-alpha-glucanotransferase: E1O_07840.
2. D-Glucose 1-phosphate <=> D-Glucose 6-phosphate (R08639, EC 5.4.2.2). Catalysed by phosphoglucomutase: E1O_28340; phosphomannomutase / phosphoglucomutase: E1O_07810.

Further reactions
* D-Glucose 1-phosphate => CDP-glucose. CTP + D-Glucose 1-phosphate <=> Diphosphate + CDP-glucose (R00956, EC 2.7.7.33). Catalysed by glucose-1-phosphate cytidylyltransferase: E1O_22600.
* D-Glucose => D-Glucose 6-phosphate. ATP + D-Glucose <=> ADP + D-Glucose 6-phosphate (R00299, EC 2.7.1.2). Catalysed by glucokinase: E1O_02540, E1O_18900.
* D-Glucose 6-phosphate <=> D-Fructose 6-phosphate (R00771, EC 5.3.1.9). Catalysed by glucose-6-phosphate isomerase: E1O_07800.
* UDP-glucose + D-Glucose 6-phosphate => alpha,alpha'-Trehalose 6-phosphate. UDP-glucose + alpha-D-Glucose 6-phosphate <=> UDP + alpha,alpha'-Trehalose 6-phosphate (R02737, EC 2.4.1.15). Catalysed by trehalose 6-phosphate synthase: E1O_28420.
* alpha,alpha'-Trehalose 6-phosphate => alpha,alpha-Trehalose. alpha,alpha'-Trehalose 6-phosphate + H2O <=> alpha,alpha-Trehalose + Orthophosphate (R02778, EC 3.1.3.12). Catalysed by trehalose 6-phosphate phosphatase: E1O_28410.
* Starch => D-Glucose. Starch + H2O <=> D-Glucose + Starch (R01790, EC 3.2.1.3). Catalysed by glucoamylase: E1O_11080.
* Maltose => D-Glucose + Amylose. Amylose + n D-Glucose <=> n Maltose (R05196, EC 2.4.1.25). Catalysed by 4-alpha-glucanotransferase: E1O_07840.
* Dextrin => D-Glucose. Dextrin + H2O <=> D-Glucose + Dextrin (R01791, EC 3.2.1.3). Catalysed by glucoamylase: E1O_11080.
* D-Fructose => D-Fructose 6-phosphate. ATP + D-Fructose <=> ADP + D-Fructose 6-phosphate (R00760, EC 2.7.1.4). Catalysed by fructokinase: E1O_27630.

Modules complete in this genome
* Glycogen biosynthesis, glucose-1P => glycogen/starch (M00854)
